SRR9205578.asm1 (Gibbons-Lab/2021_microbiome_course_data): Iron uptake and metabolism
Organism: an organism or community that the file does not name
6 reactions and 4 genes.
The model file names no subsystems; reactions are grouped by the subsystem or pathway that their identifiers have in BiGG, VMH, KEGG or MetaCyc, so a group may be only a fragment of its pathway.

1. Iron transport from ferric dicitrate via ABC system  periplasm
   ATP [cytosol] + Fe(III)dicitrate [periplasm] + H2O [cytosol] => ADP [cytosol] + Fe(III)dicitrate [cytosol] + H+ [cytosol] + Phosphate [cytosol]
   Genes: k141_0_37 or k141_12_224 or (k141_12_222 and k141_12_224)

2. Ferric dicitrate chelation
   2 Citrate + Iron (Fe3+) <=> Fe(III)dicitrate  (cytosol)
   Genes: none (spontaneous)

3. Ferrypioverdine  Pputida specific  Ton dependent transport
   Ferrypyoverdine P putida KT2440 specific [extracellular space] + H+ [periplasm] => Ferrypyoverdine P putida KT2440 specific [periplasm] + H+ [cytosol]

4. Ferrypyoverdine  dissociation reduction  Pputida specific
   2 Ferrypyoverdine P putida KT2440 specific + Reduced pyrroloquinoline-quinone <=> 2 Fe2+ + 2 H+ + Pyrroloquinoline-quinone + 2 Pyoverdine P putida specific  (periplasm)

5. Pyoverdine export system
   ATP [cytosol] + H2O [cytosol] + Pyoverdine P putida specific [periplasm] => ADP [cytosol] + H+ [cytosol] + Phosphate [cytosol] + Pyoverdine P putida specific [extracellular space]
   Genes: k141_22_115

6. Ferripyoverdine complex formation  P putida KT2440 specific
   Iron (Fe3+) + Pyoverdine P putida specific <=> Ferrypyoverdine P putida KT2440 specific  (extracellular space)
   Genes: none (spontaneous)